Pathway: Vitamin B6 metabolism - Yersinia enterocolitica WA
KEGG pathway yew00750
Organism: Yersinia enterocolitica WA (Prokaryotes > Bacteria > Enterobacteria > Yersinia)
Derived from the reference map by orthology, which does not show that the pathway is active here.
Class: Metabolism > Metabolism of cofactors and vitamins

Pyridoxal phosphate biosynthesis, erythrose-4P => pyridoxal-P (module M00124, complete in this genome)
1) D-Erythrose 4-phosphate <=> 4-Phospho-D-erythronate. D-Erythrose 4-phosphate + NAD+ + H2O <=> 4-Phospho-D-erythronate + NADH + H+ (R01825, EC 1.2.1.72). Catalysed by D-erythrose 4-phosphate dehydrogenase: epd (CH47_143).
2) 4-Phospho-D-erythronate <=> 2-Oxo-3-hydroxy-4-phosphobutanoate. 4-Phospho-D-erythronate + NAD+ <=> 2-Oxo-3-hydroxy-4-phosphobutanoate + NADH + H+ (R04210, EC 1.1.1.290). Catalysed by erythronate-4-phosphate dehydrogenase: pdxB (CH47_724).
3) 2-Oxo-3-hydroxy-4-phosphobutanoate <=> O-Phospho-4-hydroxy-L-threonine. O-Phospho-4-hydroxy-L-threonine + 2-Oxoglutarate <=> 2-Oxo-3-hydroxy-4-phosphobutanoate + L-Glutamate (R05085, EC 2.6.1.52). Catalysed by phosphoserine aminotransferase: serC (CH47_986).
4) O-Phospho-4-hydroxy-L-threonine => 2-Amino-3-oxo-4-phosphonooxybutyrate. O-Phospho-4-hydroxy-L-threonine + NAD+ <=> 2-Amino-3-oxo-4-phosphonooxybutyrate + NADH + H+ (R05681, EC 1.1.1.262). Catalysed by 4-hydroxythreonine-4-phosphate dehydrogenase: pdxA (CH47_2851).
5) 2-Amino-3-oxo-4-phosphonooxybutyrate => 3-Amino-2-oxopropyl phosphate. 2-Amino-3-oxo-4-phosphonooxybutyrate <=> 3-Amino-2-oxopropyl phosphate + CO2 (R07406, EC 1.1.1.262). Catalysed by 4-hydroxythreonine-4-phosphate dehydrogenase: pdxA.
6) 3-Amino-2-oxopropyl phosphate => Pyridoxine phosphate. 3-Amino-2-oxopropyl phosphate + 1-Deoxy-D-xylulose 5-phosphate <=> Pyridoxine phosphate + Orthophosphate + 2 H2O (R05838, EC 2.6.99.2). Catalysed by pyridoxine 5-phosphate synthase: pdxJ (CH47_435).
7) Pyridoxine phosphate => Pyridoxal phosphate. Pyridoxine phosphate + Oxygen <=> Hydrogen peroxide + Pyridoxal phosphate (R00278, EC 1.4.3.5). Catalysed by pyridoxamine 5'-phosphate oxidase: pdxH (CH47_1572).

Further reactions
- O-Phospho-4-hydroxy-L-threonine => 4-Hydroxy-L-threonine. O-Phospho-4-hydroxy-L-threonine + H2O <=> 4-Hydroxy-L-threonine + Orthophosphate (R05086, EC 4.2.3.1). Catalysed by threonine synthase: thrC (CH47_2878).
- Pyridoxal => Pyridoxal phosphate. ATP + Pyridoxal <=> ADP + Pyridoxal phosphate (R00174, EC 2.7.1.35). Catalysed by pyridoxine kinase: CH47_1570.
- Pyridoxal phosphate => Pyridoxal. Pyridoxal phosphate + H2O <=> Pyridoxal + Orthophosphate (R00173, EC 3.1.3.74). Catalysed by pyridoxal phosphatase: CH47_2264; sugar-phosphatase / pyridoxal phosphatase: CH47_3275.
- Pyridoxine <=> Pyridoxal. Pyridoxine + Oxygen <=> Pyridoxal + Hydrogen peroxide (R01711, EC 1.4.3.5). Catalysed by pyridoxamine 5'-phosphate oxidase: pdxH.
- Pyridoxine => Pyridoxine phosphate. ATP + Pyridoxine <=> ADP + Pyridoxine phosphate (R01909, EC 2.7.1.35). Catalysed by pyridoxine kinase: CH47_1570.
- Pyridoxine phosphate => Pyridoxine. Pyridoxine + Orthophosphate <=> Pyridoxine phosphate + H2O (R01911, EC 3.1.3.74). Catalysed by sugar-phosphatase / pyridoxal phosphatase: CH47_3275.
- Pyridoxamine phosphate => Pyridoxal phosphate. Pyridoxamine phosphate + H2O + Oxygen <=> Pyridoxal phosphate + Ammonia + Hydrogen peroxide (R00277, EC 1.4.3.5). Catalysed by pyridoxamine 5'-phosphate oxidase: pdxH.
- Pyridoxamine <=> Pyridoxal. Pyridoxamine + H2O + Oxygen <=> Pyridoxal + Ammonia + Hydrogen peroxide (R01710, EC 1.4.3.5). Catalysed by pyridoxamine 5'-phosphate oxidase: pdxH.
- Pyridoxamine => Pyridoxamine phosphate. ATP + Pyridoxamine <=> ADP + Pyridoxamine phosphate (R02493, EC 2.7.1.35). Catalysed by pyridoxine kinase: CH47_1570.

Compounds on the reference map, across all species
Pyridoxal phosphate; L-Glutamine; D-Ribose 5-phosphate; D-Glyceraldehyde 3-phosphate; Succinate semialdehyde; Pyridoxal; Glycolaldehyde; D-Erythrose 4-phosphate; Pyridoxine; Pyridoxamine; Pyridoxine phosphate; Pyridoxamine phosphate; 4-Pyridoxate; 4-Pyridoxolactone; 2-(Acetamidomethylene)succinate; 3-Hydroxy-2-methylpyridine-5-carboxylate; 4-Phospho-D-erythronate; 2-(Hydroxymethyl)-4-oxobutanoate; 3-Hydroxy-2-methylpyridine-4,5-dicarboxylate; 2-(Hydroxymethyl)-3-(acetamidomethylene)succinate; 3-Hydroxy-4-hydroxymethyl-2-methylpyridine-5-carboxylate; 2-Methyl-3-hydroxy-5-formylpyridine-4-carboxylate; Isopyridoxal; 5-Pyridoxolactone; 2-Oxo-3-hydroxy-4-phosphobutanoate; O-Phospho-4-hydroxy-L-threonine; 4-Hydroxy-L-threonine; 2-Amino-3-oxo-4-phosphonooxybutyrate; 3-Amino-2-oxopropyl phosphate

Modules complete in this genome
- Pyridoxal phosphate biosynthesis, erythrose-4P => pyridoxal-P (M00124)

Related pathways
- Glycolysis / Gluconeogenesis; Pentose phosphate pathway; Glyoxylate and dicarboxylate metabolism; Butanoate metabolism; Thiamine metabolism
